adenine and adenosine salvage III in an organism or community that the file does not name
Subsystem of SRR22360830_bin.16 (ParkinsonLab/Chicken_microbiome), a genome-scale metabolic model of an organism or community that the file does not name. It holds 7 reactions and 1 gene.

- PRPP + Adenine => PPi + H+ + AMP in the cytosol. AMP:diphosphate phospho-D-ribosyltransferase (EC 2.4.2.8), encoded by k141_41367_1468_2001.
- PRPP + HYXN => PPi + H+ + IMP in the cytosol. IMP:diphosphate phospho-D-ribosyltransferase (EC 2.4.2.8), encoded by k141_41367_1468_2001.
- PRPP + Guanine => PPi + H+ + GMP in the cytosol. GMP:diphosphate 5-phospho-alpha-D-ribosyltransferase (EC 2.4.2.8), encoded by k141_41367_1468_2001.
- PRPP + XAN => PPi + H+ + XMP in the cytosol. XMP:pyrophosphate phosphoribosyltransferase (EC 2.4.2.8), encoded by k141_41367_1468_2001.
- PRPP + Mercaptopurine <=> PPi + 6-Thioinosine 5'-monophosphate in the cytosol. 6-thioinosine 5'-monophosphate:diphosphate phospho-D-ribosyltransferase (EC 2.4.2.8), encoded by k141_41367_1468_2001.
- PRPP + 6-Methylmercaptopurine => PPi + 6-Methylthioinosine-5'-monophosphate in the cytosol. 6-methylthiopurine 5'-monophosphate ribonucleotide:diphosphate phospho-D-ribosyltransferase (EC 2.4.2.8), encoded by k141_41367_1468_2001.
- PRPP + Thioguanine <=> PPi + 6-Thioguanosine monophosphate in the cytosol. 6-thioguanosine monophosphate:diphosphate phospho-D-ribosyltransferase (EC 2.4.2.8), encoded by k141_41367_1468_2001.